One subsystem of CH (cumbof/muODE), a genome-scale metabolic model of an organism or community that the file does not name: 11 reactions and 1 gene.

1. Adenosine:phosphate alpha-D-ribosyltransferase, EC 2.4.2.1
   Phosphate + Adenosine <-> Adenine + Ribose 1-phosphate  (cytosol)
   Genes: CP036523_1_1600

2. Deoxyadenosine:orthophosphate ribosyltransferase, EC 2.4.2.1
   Phosphate + Deoxyadenosine <-> Adenine + deoxyribose-1-phosphate  (cytosol)
   Genes: CP036523_1_1600

3. Deoxyguanosine:orthophosphate ribosyltransferase, EC 2.4.2.1
   Phosphate + Deoxyguanosine <-> Guanine + deoxyribose-1-phosphate  (cytosol)
   Genes: CP036523_1_1600

4. guanosine:phosphate alpha-D-ribosyltransferase, EC 2.4.2.1
   Phosphate + Guanosine <-> Ribose 1-phosphate + Guanine  (cytosol)
   Genes: CP036523_1_1600

5. inosine:phosphate alpha-D-ribosyltransferase, EC 2.4.2.1
   Phosphate + Inosine <-> Ribose 1-phosphate + HYXN  (cytosol)
   Genes: CP036523_1_1600

6. Deoxyinosine:orthophosphate ribosyltransferase, EC 2.4.2.1
   Phosphate + Deoxyinosine <-> HYXN + deoxyribose-1-phosphate  (cytosol)
   Genes: CP036523_1_1600

7. deoxyuridine:orthophosphate 2-deoxy-D-ribosyltransferase, EC 2.4.2.1
   Phosphate + Deoxyuridine <-> Uracil + deoxyribose-1-phosphate  (cytosol)
   Genes: CP036523_1_1600

8. purine-nucleoside:phosphate ribosyltransferase, EC 2.4.2.1
   Phosphate + Nebularine <-> Ribose 1-phosphate + Purine  (cytosol)
   Genes: CP036523_1_1600

9. N-Ribosylnicotinamide:orthophosphate ribosyltransferase, EC 2.4.2.1
   Phosphate + N-Ribosylnicotinamide -> H+ + Ribose 1-phosphate + Nicotinamide  (cytosol)
   Genes: CP036523_1_1600

10. Nicotinate D-ribonucleoside:orthophosphate ribosyltransferase, EC 2.4.2.1
   Phosphate + Nicotinate D-ribonucleoside -> H+ + Ribose 1-phosphate + Niacin  (cytosol)
   Genes: CP036523_1_1600

11. Xanthosine:orthophosphate ribosyltransferase, EC 2.4.2.1
   Phosphate + Xanthosine -> Ribose 1-phosphate + XAN  (cytosol)
   Genes: CP036523_1_1600

Subsystem: guanosine nucleotides degradation III